Auxin biosynthesis|Aromatic amino acid degradation in an organism or community that the file does not name
Subsystem of AB141P03Balanced (celawson87/reverseEcology), a genome-scale metabolic model of an organism or community that the file does not name. It holds 3 reactions and 1 gene.

1. L-Phenylalanine carboxy-lyase, EC 4.1.1.28, 4.1.1.53
   H+ + L-Phenylalanine => Phenethylamine + CO2  (cytoplasm)
   Genes: kb|g.236179.CDS.24

2. L-Tyrosine carboxy-lyase, EC 4.1.1.25, 4.1.1.28
   H+ + L-Tyrosine => CO2 + Tyramine  (cytoplasm)
   Genes: kb|g.236179.CDS.24

3. L-Tryptophan decarboxy-lyase, EC 4.1.1.28
   H+ + L-Tryptophan => CO2 + Tryptamine  (cytoplasm)
   Genes: kb|g.236179.CDS.24